L_lactis_NZ9000 (DriesClose/Validation-PaRMMoSaHN): wax esters biosynthesis II
Organism: an organism or community that the file does not name
33 reactions and 1 gene.

1. Butanoate:CoA ligase (AMP-forming) (rxn00873_c0), EC 6.2.1.2, 6.2.1.3
   ATP + CoA + Butyrate => PPi + H+ + AMP + Butyryl-CoA  (cytosol)
   Genes: KDHFCO_09475

2. Palmitate:CoA ligase (AMP-forming) (rxn00947_c0), EC 6.2.1.2, 6.2.1.3
   ATP + CoA + Palmitate => PPi + H+ + AMP + Palmitoyl-CoA  (cytosol)
   Genes: KDHFCO_09475

3. FACOAL140(ISO) (rxn05247_c0), EC 6.2.1.2, 6.2.1.3
   ATP + CoA + fa1 => PPi + AMP + fa1coa  (cytosol)
   Genes: KDHFCO_09475

4. FACOAL150(anteiso) (rxn05248_c0), EC 6.2.1.2, 6.2.1.3
   ATP + CoA + fa4 => PPi + AMP + fa4coa  (cytosol)
   Genes: KDHFCO_09475

5. FACOAL150(ISO) (rxn05249_c0), EC 6.2.1.2, 6.2.1.3
   ATP + CoA + fa3 => PPi + AMP + fa3coa  (cytosol)
   Genes: KDHFCO_09475

6. FACOAL160(ISO) (rxn05250_c0), EC 6.2.1.2, 6.2.1.3
   ATP + CoA + fa6 => PPi + AMP + fa6coa  (cytosol)
   Genes: KDHFCO_09475

7. FACOAL170(anteiso) (rxn05251_c0), EC 6.2.1.2, 6.2.1.3
   ATP + CoA + fa12 => PPi + AMP + fa12coa  (cytosol)
   Genes: KDHFCO_09475

8. FACOAL170(ISO) (rxn05252_c0), EC 6.2.1.2, 6.2.1.3
   ATP + CoA + fa11 => PPi + AMP + fa11coa  (cytosol)
   Genes: KDHFCO_09475

9. acyl-coenzyme A ligase (rxn05736_c0), EC 6.2.1.2, 6.2.1.3
   ATP + CoA + Myristic acid => PPi + H+ + AMP + Myristoyl-CoA  (cytosol)
   Genes: KDHFCO_09475

10. fatty-acid-CoA ligase (decanoate transport via vectoral Co-A coupling) (rxn08448_c0), EC 6.2.1.2, 6.2.1.3
   ATP [cytosol] + CoA [cytosol] + H+ [extracellular space] + Decanoate [extracellular space] => PPi [cytosol] + 2 H+ [cytosol] + AMP [cytosol] + Decanoyl-CoA [cytosol]
   Genes: KDHFCO_09475

11. fatty-acid-CoA ligase (dodecanoate transport via vectoral Co-A coupling) (rxn08449_c0), EC 6.2.1.2, 6.2.1.3
   ATP [cytosol] + CoA [cytosol] + H+ [extracellular space] + ddca [extracellular space] => PPi [cytosol] + 2 H+ [cytosol] + AMP [cytosol] + Lauroyl-CoA [cytosol]
   Genes: KDHFCO_09475

12. fatty-acid-CoA ligase (tetradecanoate transport via vectoral Co-A coupling) (rxn08450_c0), EC 6.2.1.2, 6.2.1.3
   ATP [cytosol] + CoA [cytosol] + H+ [extracellular space] + Myristic acid [extracellular space] => PPi [cytosol] + 2 H+ [cytosol] + AMP [cytosol] + Myristoyl-CoA [cytosol]
   Genes: KDHFCO_09475

13. fatty-acid-CoA ligase (tetradecenoate transport via vectoral Co-A coupling) (rxn08451_c0), EC 6.2.1.2, 6.2.1.3
   ATP [cytosol] + CoA [cytosol] + H+ [extracellular space] + tetradecenoate [extracellular space] => PPi [cytosol] + H+ [cytosol] + AMP [cytosol] + Tetradecenoyl-CoA [cytosol]
   Genes: KDHFCO_09475

14. fatty-acid-CoA ligase (hexadecanoate transport via vectoral Co-A coupling) (rxn08452_c0), EC 6.2.1.2, 6.2.1.3
   ATP [cytosol] + CoA [cytosol] + H+ [extracellular space] + Palmitate [extracellular space] => PPi [cytosol] + 2 H+ [cytosol] + AMP [cytosol] + Palmitoyl-CoA [cytosol]
   Genes: KDHFCO_09475

15. fatty-acid-CoA ligase (hexadecenoate transport via vectoral Co-A coupling) (rxn08453_c0), EC 6.2.1.2, 6.2.1.3
   ATP [cytosol] + CoA [cytosol] + H+ [extracellular space] + hexadecenoate [extracellular space] => PPi [cytosol] + H+ [cytosol] + AMP [cytosol] + Hexadecenoyl-CoA [cytosol]
   Genes: KDHFCO_09475

16. fatty-acid-CoA ligase (octadecanoate transport via vectoral Co-A coupling) (rxn08454_c0), EC 6.2.1.2, 6.2.1.3
   ATP [cytosol] + CoA [cytosol] + H+ [extracellular space] + ocdca [extracellular space] => PPi [cytosol] + 2 H+ [cytosol] + AMP [cytosol] + strcoa [cytosol]
   Genes: KDHFCO_09475

17. fatty-acid-CoA ligase (octadecenoate transport via vectoral Co-A coupling) (rxn08455_c0), EC 6.2.1.2, 6.2.1.3
   ATP [cytosol] + CoA [cytosol] + H+ [extracellular space] + octadecenoate [extracellular space] => PPi [cytosol] + H+ [cytosol] + AMP [cytosol] + Octadecenoyl-CoA [cytosol]
   Genes: KDHFCO_09475

18. fatty-acid-CoA ligase (hexanoate transport via vectoral Co-A coupling) (rxn08456_c0), EC 6.2.1.2, 6.2.1.3
   ATP [cytosol] + CoA [cytosol] + H+ [extracellular space] + Hexanoate [extracellular space] => PPi [cytosol] + 2 H+ [cytosol] + AMP [cytosol] + Hexanoyl-CoA [cytosol]
   Genes: KDHFCO_09475

19. fatty-acid-CoA ligase (octanoate transport via vectoral Co-A coupling) (rxn08457_c0), EC 6.2.1.2, 6.2.1.3
   ATP [cytosol] + CoA [cytosol] + H+ [extracellular space] + octanoate [extracellular space] => PPi [cytosol] + 2 H+ [cytosol] + AMP [cytosol] + Octanoyl-CoA [cytosol]
   Genes: KDHFCO_09475

20. octanoyl-CoA ligase (rxn09444_c0), EC 6.2.1.2, 6.2.1.3
   ATP + CoA + octanoate => PPi + H+ + AMP + Octanoyl-CoA  (cytosol)
   Genes: KDHFCO_09475

21. fatty-acid--CoA ligase (octadecynoate) (rxn09447_c0), EC 6.2.1.2, 6.2.1.3
   ATP + CoA + octadecynoate => PPi + AMP + Octadecynoyl-CoA  (cytosol)
   Genes: KDHFCO_09475

22. acyl-coenzyme A ligase (rxn09449_c0), EC 6.2.1.2, 6.2.1.3
   ATP + CoA + ocdca => PPi + H+ + AMP + strcoa  (cytosol)
   Genes: KDHFCO_09475

23. acyl-coenzyme A ligase (rxn09452_c0), EC 6.2.1.2, 6.2.1.3
   ATP + CoA + ddca => PPi + H+ + AMP + Lauroyl-CoA  (cytosol)
   Genes: KDHFCO_09475

24. fatty-acid--CoA ligase (decanoate), peroxisomal (rxn09453_c0), EC 6.2.1.2, 6.2.1.3
   ATP + CoA + Decanoate => PPi + H+ + AMP + Decanoyl-CoA  (cytosol)
   Genes: KDHFCO_09475

25. fatty-acid--CoA ligase (Iso-C16:1) (rxn10019_c0), EC 6.2.1.2, 6.2.1.3
   ATP + CoA + Fatty acid (Iso-C16:1) <=> PPi + H+ + AMP + Iso-C16:1 CoA  (cytosol)
   Genes: KDHFCO_09475

26. fatty-acid--CoA ligase (anteiso-C17:1) (rxn10020_c0), EC 6.2.1.2, 6.2.1.3
   ATP + CoA + Fatty acid (Anteiso-C17:1) <=> PPi + H+ + AMP + Anteiso-C17:1 CoA  (cytosol)
   Genes: KDHFCO_09475

27. fatty-acid--CoA ligase (Iso-C17:1) (rxn10021_c0), EC 6.2.1.2, 6.2.1.3
   ATP + CoA + Fatty acid (Iso-C17:1) <=> PPi + H+ + AMP + Iso-C17:1 CoA  (cytosol)
   Genes: KDHFCO_09475

28. fatty-acid--CoA ligase (Iso-C14:0) (rxn10404_c0), EC 6.2.1.2, 6.2.1.3
   ATP + CoA + fa1 => PPi + AMP + Iso-C14:0 CoA  (cytosol)
   Genes: KDHFCO_09475

29. fatty-acid--CoA ligase (anteiso-C15:0) (rxn10405_c0), EC 6.2.1.2, 6.2.1.3
   ATP + CoA + fa4 => PPi + AMP + Anteiso-C15:0 CoA  (cytosol)
   Genes: KDHFCO_09475

30. fatty-acid--CoA ligase (Iso-C15:0) (rxn10406_c0), EC 6.2.1.2, 6.2.1.3
   ATP + CoA + fa3 => PPi + AMP + Iso-C15:0 CoA  (cytosol)
   Genes: KDHFCO_09475

31. fatty-acid--CoA ligase (Iso-C16:0) (rxn10407_c0), EC 6.2.1.2, 6.2.1.3
   ATP + CoA + fa6 => PPi + AMP + Iso-C16:0 CoA  (cytosol)
   Genes: KDHFCO_09475

32. fatty-acid--CoA ligase (Iso-C17:0) (rxn10409_c0), EC 6.2.1.2, 6.2.1.3
   ATP + CoA + fa11 => PPi + AMP + Iso-C17:0 CoA  (cytosol)
   Genes: KDHFCO_09475

33. acyl coa transferase (c18:1(c9)) (rxn12282_c0), EC 6.2.1.2, 6.2.1.3
   ATP + CoA + Oleate => PPi + H+ + AMP + cis-octadec-9-enoyl-coa  (cytosol)
   Genes: KDHFCO_09475